A KEGG organism pathway
Organism: Lysobacter enzymogenes C3 (Prokaryotes > Bacteria > other Gammaproteobacteria > Lysobacter)
The steps and any description are KEGG's general ones. This genome's genes are matched to them by orthology.

Reaction sequence 1
1) ADP => dADP. dADP + Thioredoxin disulfide + H2O <=> Thioredoxin + ADP (R02017, EC 1.17.4.1). Catalysed by ribonucleoside-diphosphate reductase alpha chain: GLE_0973, GLE_4449; ribonucleoside-diphosphate reductase beta chain: GLE_0971.
2) dADP <=> dATP. ATP + dADP <=> ADP + dATP (R01137, EC 2.7.4.6). Catalysed by nucleoside-diphosphate kinase: ndk (GLE_2911).
3) New starting compound: GDP => dGDP. dGDP + Thioredoxin disulfide + H2O <=> GDP + Thioredoxin (R02019, EC 1.17.4.1). Catalysed by ribonucleoside-diphosphate reductase alpha chain: GLE_0973, GLE_4449; ribonucleoside-diphosphate reductase beta chain: GLE_0971.
4) dGDP <=> dGTP. ATP + dGDP <=> ADP + dGTP (R01857, EC 2.7.4.6). Catalysed by nucleoside-diphosphate kinase: ndk.
5) New starting compound: CDP => dCDP. dCDP + Thioredoxin disulfide + H2O <=> Thioredoxin + CDP (R02024, EC 1.17.4.1). Catalysed by ribonucleoside-diphosphate reductase alpha chain: GLE_0973, GLE_4449; ribonucleoside-diphosphate reductase beta chain: GLE_0971.
6) dCDP <=> dCTP. ATP + dCDP <=> ADP + dCTP (R02326, EC 2.7.4.6). Catalysed by nucleoside-diphosphate kinase: ndk.
7) New starting compound: UDP <=> dUDP. dUDP + Thioredoxin disulfide + H2O <=> Thioredoxin + UDP (R02018, EC 1.17.4.1). Catalysed by ribonucleoside-diphosphate reductase alpha chain: GLE_0973, GLE_4449; ribonucleoside-diphosphate reductase beta chain: GLE_0971.
8) dUDP <=> dUTP. ATP + dUDP <=> ADP + dUTP (R02331, EC 2.7.4.6). Catalysed by nucleoside-diphosphate kinase: ndk.

Reaction sequence 2
1) UDP <=> dUDP. Reaction R02018 (GLE_0973, GLE_4449, GLE_0971), as in step 7 of reaction sequence 1.
2) dUDP <=> dUTP. Reaction R02331 (ndk), as in step 8 of reaction sequence 1.
3) dUTP => dUMP. dUTP + H2O <=> dUMP + Diphosphate (R02100, EC 3.6.1.23). Catalysed by dUTP diphosphatase: dut (GLE_0253).
4) dUMP => dTMP. dUMP + 5,10-Methylenetetrahydrofolate <=> Dihydrofolate + dTMP (R02101, EC 2.1.1.45). Catalysed by thymidylate synthase: thyA (GLE_3920).
5) dTMP => dTDP. ATP + dTMP <=> ADP + dTDP (R02094, EC 2.7.4.9). Catalysed by dTMP kinase: tmk (GLE_1697).
6) dTDP <=> dTTP. ATP + dTDP <=> ADP + dTTP (R02093, EC 2.7.4.6). Catalysed by nucleoside-diphosphate kinase: ndk.

Reaction sequence 3
1) IMP => Xanthosine 5'-phosphate. IMP + NAD+ + H2O <=> Xanthosine 5'-phosphate + NADH + H+ (R01130, EC 1.1.1.205). Catalysed by IMP dehydrogenase: guaB (GLE_2894).
2) Xanthosine 5'-phosphate => GMP. ATP + Xanthosine 5'-phosphate + Ammonia <=> AMP + Diphosphate + GMP (R01230, EC 6.3.5.2). Catalysed by GMP synthase (glutamine-hydrolysing): GLE_0127, guaA (GLE_2893), GLE_3132. Alternatively: ATP + Xanthosine 5'-phosphate + L-Glutamine + H2O <=> AMP + Diphosphate + GMP + L-Glutamate (R01231, EC 6.3.5.2). Catalysed by GMP synthase (glutamine-hydrolysing): GLE_0127, guaA, GLE_3132.
3) GMP <=> GDP. ATP + GMP <=> ADP + GDP (R00332, EC 2.7.4.8). Catalysed by guanylate kinase: gmk (GLE_0910).
4) GDP <=> GTP. ATP + GDP <=> ADP + GTP (R00330, EC 2.7.4.6). Catalysed by nucleoside-diphosphate kinase: ndk.

Reaction sequence 4
1) UMP <=> UDP. ATP + UMP <=> ADP + UDP (R00158, EC 2.7.4.22). Catalysed by uridylate kinase: pyrH (GLE_3369).
2) UDP <=> UTP. ATP + UDP <=> ADP + UTP (R00156, EC 2.7.4.6). Catalysed by nucleoside-diphosphate kinase: ndk.
3) UTP => CTP. ATP + UTP + Ammonia <=> ADP + Orthophosphate + CTP (R00571, EC 6.3.4.2). Catalysed by CTP synthase: pyrG (GLE_1483). Alternatively: ATP + UTP + L-Glutamine + H2O <=> ADP + Orthophosphate + CTP + L-Glutamate (R00573, EC 6.3.4.2). Catalysed by CTP synthase: pyrG.
4) CTP <=> CDP. ATP + CDP <=> ADP + CTP (R00570, EC 2.7.4.6). Catalysed by nucleoside-diphosphate kinase: ndk.

Reaction sequence 5
1) IMP => N6-(1,2-Dicarboxyethyl)-AMP. GTP + IMP + L-Aspartate <=> GDP + Orthophosphate + N6-(1,2-Dicarboxyethyl)-AMP (R01135, EC 6.3.4.4). Catalysed by adenylosuccinate synthase: purA (GLE_1516).
2) N6-(1,2-Dicarboxyethyl)-AMP => AMP. N6-(1,2-Dicarboxyethyl)-AMP <=> Fumarate + AMP (R01083, EC 4.3.2.2). Catalysed by adenylosuccinate lyase: GLE_0888, GLE_0889, purB (GLE_2716).
3) AMP <=> ADP. ATP + AMP <=> 2 ADP (R00127, EC 2.7.4.3). Catalysed by adenylate kinase: GLE_0857.
4) ADP <=> ATP. ATP + NDP <=> ADP + Nucleoside triphosphate (R00331, EC 2.7.4.6). Catalysed by nucleoside-diphosphate kinase: ndk.

Reaction sequence 6 (genes listed for only part of it)
1) AMP => IMP. Reaction R00181. No gene is listed for this step.
2) IMP => Inosine. IMP + H2O <=> Inosine + Orthophosphate (R01126, EC 3.1.3.5). Catalysed by 5'-nucleotidase: GLE_2686; 5'/3'-nucleotidase: surE (GLE_1496).
3) From the substrate of step 1: AMP => Adenosine. AMP + H2O <=> Adenosine + Orthophosphate (R00183, EC 3.1.3.5). Catalysed by 5'-nucleotidase: GLE_2686; 5'/3'-nucleotidase: surE.
4) Adenosine => Inosine. Adenosine + H2O <=> Inosine + Ammonia (R01560, EC 3.5.4.4). Catalysed by adenosine deaminase: GLE_5449; purine-nucleoside/S-methyl-5'-thioadenosine phosphorylase / adenosine deaminase: GLE_4103.
5) Inosine <=> Hypoxanthine. Inosine + Orthophosphate <=> Hypoxanthine + alpha-D-Ribose 1-phosphate (R01863, EC 2.4.2.1). Catalysed by purine-nucleoside/S-methyl-5'-thioadenosine phosphorylase / adenosine deaminase: GLE_4103.
6) Hypoxanthine => Xanthine. Reaction R01768 or R01769. No gene is listed for this step.
7) Xanthine => Urate. Reaction R02103 or R02107. No gene is listed for this step.

Reaction sequence 7 (genes listed for only part of it)
1) GMP => Guanosine. GMP + H2O <=> Guanosine + Orthophosphate (R01227, EC 3.1.3.5). Catalysed by 5'-nucleotidase: GLE_2686; 5'/3'-nucleotidase: surE.
2) Guanosine <=> Guanine. Guanosine + Orthophosphate <=> Guanine + alpha-D-Ribose 1-phosphate (R02147, EC 2.4.2.1). Catalysed by purine-nucleoside/S-methyl-5'-thioadenosine phosphorylase / adenosine deaminase: GLE_4103.
3) Guanine => Xanthine. Guanine + H2O <=> Xanthine + Ammonia (R01676, EC 3.5.4.3). Catalysed by guanine deaminase: GLE_1828.
4) Xanthine => Urate. Reaction R02103 or R02107. No gene is listed for this step.

Further reactions
* AMP => Adenine. AMP + H2O <=> Adenine + D-Ribose 5-phosphate (R00182, EC 3.2.2.4). Catalysed by AMP nucleosidase: GLE_4802; pyrimidine/purine-5'-nucleotide nucleosidase: GLE_3582.
* Adenine <=> AMP. AMP + Diphosphate <=> Adenine + 5-Phospho-alpha-D-ribose 1-diphosphate (R00190, EC 2.4.2.7). Catalysed by adenine phosphoribosyltransferase: apt (GLE_3892).
* Hypoxanthine => IMP. IMP + Diphosphate <=> Hypoxanthine + 5-Phospho-alpha-D-ribose 1-diphosphate (R01132, EC 2.4.2.8). Catalysed by hypoxanthine phosphoribosyltransferase: hpt (GLE_1719).
* dGMP => Deoxyguanosine. dGMP + H2O <=> Deoxyguanosine + Orthophosphate (R01968, EC 3.1.3.5). Catalysed by 5'-nucleotidase: GLE_2686; 5'/3'-nucleotidase: surE.
* Guanine => GMP. GMP + Diphosphate <=> Guanine + 5-Phospho-alpha-D-ribose 1-diphosphate (R01229, EC 2.4.2.8). Catalysed by hypoxanthine phosphoribosyltransferase: hpt.
* dGMP <=> dGDP. ATP + dGMP <=> ADP + dGDP (R02090, EC 2.7.4.8). Catalysed by guanylate kinase: gmk.
* CMP => Cytosine. CMP + H2O <=> Cytosine + D-Ribose 5-phosphate (R00510, EC 3.2.2.10). Catalysed by pyrimidine/purine-5'-nucleotide nucleosidase: GLE_3582.
* Cytosine => Uracil. Cytosine + H2O <=> Uracil + Ammonia (R00974, EC 3.5.4.1). Catalysed by cytosine/creatinine deaminase: GLE_4525.
* Uracil => UMP. UMP + Diphosphate <=> Uracil + 5-Phospho-alpha-D-ribose 1-diphosphate (R00966, EC 2.4.2.9). Catalysed by uracil phosphoribosyltransferase: upp (GLE_3525).
* UMP => Uridine. UMP + H2O <=> Uridine + Orthophosphate (R00963, EC 3.1.3.5, 3.1.3.-). Catalysed by 5'-nucleotidase: GLE_2686; 5'/3'-nucleotidase: surE; pyrimidine 5'-nucleotidase: GLE_0538.
* UMP => Uracil. UMP + H2O <=> Uracil + D-Ribose 5-phosphate (R12955, EC 3.2.2.10). Catalysed by pyrimidine/purine-5'-nucleotide nucleosidase: GLE_3582.
* CMP => Cytidine. CMP + H2O <=> Cytidine + Orthophosphate (R00511, EC 3.1.3.5, 3.1.3.-). Catalysed by 5'-nucleotidase: GLE_2686; 5'/3'-nucleotidase: surE; pyrimidine 5'-nucleotidase: GLE_0538.
* CMP <=> CDP. ATP + CMP <=> ADP + CDP (R00512, EC 2.7.4.25). Catalysed by CMP/dCMP kinase: cmk (GLE_2926).
* dUMP => dUDP. ATP + dUMP <=> ADP + dUDP (R02098, EC 2.7.4.9). Catalysed by dTMP kinase: tmk.
* dUMP => Deoxyuridine. dUMP + H2O <=> Deoxyuridine + Orthophosphate (R02102, EC 3.1.3.5, 3.1.3.-). Catalysed by 5'-nucleotidase: GLE_2686; 5'/3'-nucleotidase: surE; pyrimidine 5'-nucleotidase: GLE_0538.
* Deoxyuridine => dUMP. ATP + Deoxyuridine <=> ADP + dUMP (R02099, EC 2.7.1.21). Catalysed by thymidine kinase: tdk (GLE_0089).
* dCMP => Deoxycytidine. dCMP + H2O <=> Deoxycytidine + Orthophosphate (R01664, EC 3.1.3.5, 3.1.3.-). Catalysed by 5'-nucleotidase: GLE_2686; 5'/3'-nucleotidase: surE; pyrimidine 5'-nucleotidase: GLE_0538.
* dCMP <=> dCDP. ATP + dCMP <=> ADP + dCDP (R01665, EC 2.7.4.25). Catalysed by CMP/dCMP kinase: cmk.
* dCTP => dUTP. dCTP + H2O <=> dUTP + Ammonia (R02325, EC 3.5.4.13). Catalysed by dCTP deaminase: dcd (GLE_3156).
* dTMP => Thymidine. dTMP + H2O <=> Thymidine + Orthophosphate (R01569, EC 3.1.3.5, 3.1.3.-). Catalysed by 5'-nucleotidase: GLE_2686; 5'/3'-nucleotidase: surE; pyrimidine 5'-nucleotidase: GLE_0538.
* Thymidine => dTMP. ATP + Thymidine <=> ADP + dTMP (R01567, EC 2.7.1.21). Catalysed by thymidine kinase: tdk.
* dTMP => Thymine. dTMP + H2O <=> Thymine + 2-Deoxy-D-ribose 1-phosphate (R12956, EC 3.2.2.10). Catalysed by pyrimidine/purine-5'-nucleotide nucleosidase: GLE_3582.
* dTTP => dTMP. dTTP + H2O <=> dTMP + Diphosphate (R11323, EC 3.6.1.9, 3.6.1.-). Catalysed by nucleoside triphosphate diphosphatase: GLE_3943; nucleoside triphosphate pyrophosphatase: maf (GLE_3408).
* Adenosine <=> AMP. ATP + Adenosine <=> ADP + AMP (R00185, EC 2.7.1.20). Catalysed by adenosine kinase: GLE_4514.
* Adenosine <=> Adenine. Adenosine + Orthophosphate <=> Adenine + alpha-D-Ribose 1-phosphate (R01561, EC 2.4.2.1). Catalysed by purine-nucleoside/S-methyl-5'-thioadenosine phosphorylase / adenosine deaminase: GLE_4103.
* Xanthine => Xanthosine 5'-phosphate. Xanthosine 5'-phosphate + Diphosphate <=> Xanthine + 5-Phospho-alpha-D-ribose 1-diphosphate (R02142, EC 2.4.2.8). Catalysed by hypoxanthine phosphoribosyltransferase: hpt.
* Xanthosine 5'-phosphate => Xanthosine. Xanthosine 5'-phosphate + H2O <=> Xanthosine + Orthophosphate (R02719, EC 3.1.3.5). Catalysed by 5'-nucleotidase: GLE_2686; 5'/3'-nucleotidase: surE.
* ATP => AMP. ATP + H2O <=> AMP + Diphosphate (R00087, EC 3.6.1.9). Catalysed by nucleoside triphosphate diphosphatase: GLE_3943.
* GTP => GMP. GTP + H2O <=> GMP + Diphosphate (R00426, EC 3.6.1.9). Catalysed by nucleoside triphosphate diphosphatase: GLE_3943.
* UTP => UMP. UTP + H2O <=> UMP + Diphosphate (R00662, EC 3.6.1.9, 3.6.1.-). Catalysed by nucleoside triphosphate diphosphatase: GLE_3943; nucleoside triphosphate pyrophosphatase: maf; UTP pyrophosphatase: GLE_2072.
* CTP => CMP. CTP + H2O <=> CMP + Diphosphate (R00515, EC 3.6.1.9, 3.6.1.-). Catalysed by nucleoside triphosphate diphosphatase: GLE_3943; nucleoside triphosphate pyrophosphatase: maf.
* XTP => Xanthosine 5'-phosphate. XTP + H2O <=> Xanthosine 5'-phosphate + Diphosphate (R02720, EC 3.6.1.66). Catalysed by XTP/dITP diphosphohydrolase: rdgB (GLE_0906).
* dIDP <=> dITP. ATP + dIDP <=> ADP + dITP (R03530, EC 2.7.4.6). Catalysed by nucleoside-diphosphate kinase: ndk.
* dITP => 2'-Deoxyinosine 5'-phosphate. dITP + H2O <=> 2'-Deoxyinosine 5'-phosphate + Diphosphate (R03531, EC 3.6.1.66). Catalysed by XTP/dITP diphosphohydrolase: rdgB.
* 2'-Deoxyinosine 5'-phosphate => Deoxyinosine. 2'-Deoxyinosine 5'-phosphate + H2O <=> Deoxyinosine + Orthophosphate (R12958, EC 3.1.3.5). Catalysed by 5'-nucleotidase: GLE_2686; 5'/3'-nucleotidase: surE.
* IDP <=> ITP. ATP + IDP <=> ADP + ITP (R00722, EC 2.7.4.6). Catalysed by nucleoside-diphosphate kinase: ndk.
* dAMP <=> dADP. ATP + dAMP <=> ADP + dADP (R01547, EC 2.7.4.3). Catalysed by adenylate kinase: GLE_0857.
* dAMP => Deoxyadenosine. dAMP + H2O <=> Deoxyadenosine + Orthophosphate (R02088, EC 3.1.3.5). Catalysed by 5'-nucleotidase: GLE_2686; 5'/3'-nucleotidase: surE.
* Deoxyadenosine => Deoxyinosine. Deoxyadenosine + H2O <=> Deoxyinosine + Ammonia (R02556, EC 3.5.4.4). Catalysed by adenosine deaminase: GLE_5449.

The pathway described above: Nucleotide metabolism - Lysobacter enzymogenes C3
KEGG pathway lez01232
Class: Pathway map

Modules complete in this genome
* Adenine ribonucleotide biosynthesis, IMP => ADP,ATP (M00049)
* Guanine ribonucleotide biosynthesis, IMP => GDP,GTP (M00050)
* Pyrimidine ribonucleotide biosynthesis, UMP => UDP/UTP,CDP/CTP (M00052)
* Deoxyribonucleotide biosynthesis, ADP/GDP/CDP/UDP => dATP/dGTP/dCTP/dUTP (M00053)
* Pyrimidine deoxyribonucleotide biosynthesis, UDP => dTTP (M00938)
